A KEGG organism pathway
Organism: Pseudomonas sp. Os17 (Prokaryotes > Bacteria > other Gammaproteobacteria > Pseudomonas)
Projected from a reference pathway through KEGG orthologs, so not all of it need apply to this organism.

## Reactions
  Acetyl-CoA <=> Acetyl phosphate. Acetyl-CoA + Orthophosphate <=> CoA + Acetyl phosphate (R00230, EC 2.3.1.8). Catalysed by phosphate acetyltransferase: POS17_0944.
  L-Glutamate => 2-Oxoglutarate. L-Glutamate + NAD+ + H2O <=> 2-Oxoglutarate + Ammonia + NADH + H+ (R00243, EC 1.4.1.2). Catalysed by glutamate dehydrogenase: POS17_3311.
  Taurine => 5-L-Glutamyl-taurine. (5-L-Glutamyl)-peptide + Taurine <=> Peptide + 5-L-Glutamyl-taurine (R01687, EC 2.3.2.2). Catalysed by gamma-glutamyltranspeptidase / glutathione hydrolase: ggt_1 (POS17_5156), POS17_3620, POS17_0761.
  Taurine => Aminoacetaldehyde + Sulfite. Taurine + 2-Oxoglutarate + Oxygen <=> Sulfite + Aminoacetaldehyde + Succinate + CO2 (R05320, EC 1.14.11.17). Catalysed by taurine dioxygenase: tauD (POS17_0274).

The pathway described above: Taurine and hypotaurine metabolism - Pseudomonas sp. Os17
KEGG pathway psos00430
Class: Metabolism > Metabolism of other amino acids
